Respiratory chain in an organism or community that the file does not name
Subsystem of SRR9222281.asm1 (Gibbons-Lab/2021_microbiome_course_data), a genome-scale metabolic model of an organism or community that the file does not name. It holds 4 reactions and 13 genes.
The model file names no subsystems; reactions are grouped by the subsystem or pathway that their identifiers have in BiGG, VMH, KEGG or MetaCyc, so a group may be only a fragment of its pathway.

1. HYDA1
   Hydrogen [extracellular space] + 2 H+ [cytosol] + Menaquinone 6 [cytosol] => 2 H+ [extracellular space] + Menaquinol 6 [cytosol]
   Genes: k141_2152_94 and k141_2152_96 and k141_2152_97

2. LDH D1
   D-Lactate + Menaquinone 6 => Menaquinol 6 + Pyruvate  (cytosol)
   Genes: k141_2569_4

3. NADPHQR
   H+ + Menaquinone 6 + NADPH => Menaquinol 6 + NADP+  (cytosol)
   Genes: k141_481_22

4. NDH 1
   3 H+ [cytosol] + Menaquinone 6 [cytosol] + NADPH [cytosol] => 2 H+ [extracellular space] + Menaquinol 6 [cytosol] + NADP+ [cytosol]
   Genes: k141_1580_1 and k141_2025_189 and k141_2025_190 and k141_2025_191 and k141_2025_195 and k141_2025_199 and k141_2025_200 and k141_2025_201

Genes: k141_2152_94, k141_2152_96, k141_2152_97, k141_2569_4, k141_481_22, k141_1580_1, k141_2025_189, k141_2025_190, k141_2025_191, k141_2025_195, k141_2025_199, k141_2025_200, k141_2025_201